One subsystem of AGORA2 Campylobacter coli Z163, a genome-scale metabolic model of Campylobacter coli Z163, version 2.01: 3 reactions and 4 genes.

1. geranoyl-CoA:carbon-dioxide ligase (ADP-forming)
   ATP + cis-Geranyl-CoA + Bicarbonate <=> ADP + H+ + Isohexenyl-glutaconyl-CoA + phosphate  (cytosol)
   Genes: CCO100_RS06830

2. geranial:NAD+ oxidoreductase
   H2O + NAD+ + trans-Citral <=> Geranic acid + 2 H+ + NADH  (cytosol)
   Genes: WP_002783302.1 or CCO100_RS01865

3. 3-hydroxy-5-methylhex-4-enoyl-CoA:NAD+ oxidoreductase
   3-Hydroxy-5-methylhex-4-enoyl-CoA + NAD+ <=> 5-Methyl-3-oxo-4-hexenoyl-CoA + H+ + NADH  (cytosol)
   Genes: WP_002782231.1

Subsystem: Geraniol degradation